939 (emmaatlls/git_repository_emma): Fatty Acid Metabolism
Organism: an organism or community that the file does not name
84 reactions and 3 genes.
The model file names no subsystems; reactions are grouped by the subsystem or pathway that their identifiers have in BiGG, VMH, KEGG or MetaCyc, so a group may be only a fragment of its pathway.

- 3-Hydroxypentoyl-CoA + Nicotinamide adenine dinucleotide phosphate => 3 Oxopentanoyl CoA + H+ + Nicotinamide adenine dinucleotide phosphate - reduced in the cytosol. 3R 3 Hydroxypentanoyl CoA reductase, encoded by GFFONJ_01641.
- 3 Oxopentanoyl CoA + Coenzyme A => Acetyl-CoA + Propanoyl-CoA in the cytosol. 3 Oxopentanoyl CoA thiolase, no gene assigned.
- Acetyl-CoA + 8 H+ + 3 Malonyl CoA + 6 Nicotinamide adenine dinucleotide phosphate - reduced => 3 CO2 + 4 Coenzyme A + 2 H2O + 6 Nicotinamide adenine dinucleotide phosphate + Octanoate (n-C8:0) in the cytosol. Fatty acid synthase  n C80   lumped reaction (EC 2.3.1.85), encoded by GFFONJ_04256. MetaNetX MNXR99416.
- 3 H+ + Malonyl CoA + 2 Nicotinamide adenine dinucleotide phosphate - reduced + Octanoate (n-C8:0) => CO2 + Coenzyme A + Decanoate (n-C10:0) + H2O + 2 Nicotinamide adenine dinucleotide phosphate in the cytosol. Fatty acid synthase  n C100 (EC 2.3.1.85), encoded by GFFONJ_04256. MetaNetX MNXR99382.
- Decanoate (n-C10:0) + 3 H+ + Malonyl CoA + 2 Nicotinamide adenine dinucleotide phosphate - reduced => CO2 + Coenzyme A + Dodecanoate (n-C12:0) + H2O + 2 Nicotinamide adenine dinucleotide phosphate in the cytosol. Fatty acid synthase  n C120 (EC 2.3.1.85), encoded by GFFONJ_04256. MetaNetX MNXR99386.
- Dodecanoate (n-C12:0) + 3 H+ + Malonyl CoA + 2 Nicotinamide adenine dinucleotide phosphate - reduced => CO2 + Coenzyme A + H2O + 2 Nicotinamide adenine dinucleotide phosphate + Tetradecanoate (n-C14:0) in the cytosol. Fatty acid synthase  n C140 (EC 2.3.1.85), encoded by GFFONJ_04256. MetaNetX MNXR99390.
- 3 H+ + Malonyl CoA + 2 Nicotinamide adenine dinucleotide phosphate - reduced + Tetradecanoate (n-C14:0) => CO2 + Coenzyme A + H2O + Hexadecanoate (n-C16:0) + 2 Nicotinamide adenine dinucleotide phosphate in the cytosol. Fatty acid synthase  n C160 (EC 2.3.1.85), encoded by GFFONJ_04256. MetaNetX MNXR99396.
- 3 H+ + Hexadecanoate (n-C16:0) + Malonyl CoA + 2 Nicotinamide adenine dinucleotide phosphate - reduced => CO2 + Coenzyme A + H2O + 2 Nicotinamide adenine dinucleotide phosphate + Octadecanoate (n-C18:0) in the cytosol. Fatty acid synthase  n C180 (EC 2.3.1.85), encoded by GFFONJ_04256. MetaNetX MNXR99402.
- ATP + 9 Coenzyme A + 8 Flavin adenine dinucleotide oxidized + 8 H2O + 8 Nicotinamide adenine dinucleotide + Octadecanoate (n-C18:0) => 9 Acetyl-CoA + AMP + 8 Flavin adenine dinucleotide reduced + 8 H+ + 8 Nicotinamide adenine dinucleotide - reduced + Diphosphate in the cytosol. Fatty acid oxidation (octadecanoate), no gene assigned. MetaNetX MNXR99259.
- 4 H+ + Hexadecanoate (n-C16:0) + Malonyl CoA + 3 Nicotinamide adenine dinucleotide phosphate - reduced + O2 => CO2 + Coenzyme A + 3 H2O + 3 Nicotinamide adenine dinucleotide phosphate + Octadecenoate (n-C18:1) in the cytosol. Fatty acid synthase  n C181, encoded by GFFONJ_04256. MetaNetX MNXR99406.
- 4 H+ + Malonyl CoA + 3 Nicotinamide adenine dinucleotide phosphate - reduced + O2 + Tetradecanoate (n-C14:0) => CO2 + Coenzyme A + 3 H2O + Hexadecenoate (n-C16:1) + 3 Nicotinamide adenine dinucleotide phosphate in the cytosol. Fatty acid synthase  n C161, encoded by GFFONJ_04256. MetaNetX MNXR99400.
- Flavin adenine dinucleotide oxidized + Octadecenoyl-CoA (n-C18:1CoA) <=> Flavin adenine dinucleotide reduced + Trans cis octadeca 2 9 dienoyl CoA in the cytosol. Acyl CoA dehydrogenase  acyl CoA dehydrogenase  oleicyl CoA   C181d9, no gene assigned.
- S 3 hydroxy 9Z octadecenyl CoA <=> H2O + Trans cis octadeca 2 9 dienoyl CoA in the cytosol. 3 hydroxyacyl CoA dehydratase  3 hydroxy  9Z  octadecenyl CoA, encoded by GFFONJ_01641.
- H2O + Hep 2 enoyl CoA <=> 3 Hydroxyheptanoyl CoA in the cytosol. 3 hydroxyacyl CoA dehydratase  3 hydroxyheptanoyl CoA, encoded by GFFONJ_01641.
- 3 Hydroxyheptanoyl CoA + Nicotinamide adenine dinucleotide => 3 oxoheptanoyl CoA + H+ + Nicotinamide adenine dinucleotide - reduced in the cytosol. 3 hydroxyacyl CoA dehydrogenase   3 oxoheptaryl CoA, encoded by GFFONJ_01641 or GFFONJ_02388.
- H2O + Nona 2 enoyl CoA <=> 3 Hydroxynonanoyl CoA in the cytosol. 3 hydroxyacyl CoA dehydratase  3 hydroxynonanoyl CoA, encoded by GFFONJ_01641.
- 3 Hydroxynonanoyl CoA + Nicotinamide adenine dinucleotide => 3 Oxononanoyl CoA + H+ + Nicotinamide adenine dinucleotide - reduced in the cytosol. 3 hydroxyacyl CoA dehydrogenase  3 oxononaryl CoA, encoded by GFFONJ_01641 or GFFONJ_02388.
- H2O + Phenyl deca 2 enoyl CoA <=> 3 Hydroxyphenyldecanoyl CoA in the cytosol. 3 hydroxyacyl CoA dehydratase  3 hydroxyphenyldecanoyl CoA, encoded by GFFONJ_01641.
- 3 Hydroxyphenyldecanoyl CoA + Nicotinamide adenine dinucleotide => 3 Oxophenyldecanoyl CoA + H+ + Nicotinamide adenine dinucleotide - reduced in the cytosol. 3 hydroxyacyl CoA dehydrogenase  3 oxophenydecanoyl CoA, encoded by GFFONJ_01641.
- H2O + Phenyl nona 2 enoyl CoA <=> 3 Hydroxyphenylnonanoyl CoA in the cytosol. 3 hydroxyacyl CoA dehydratase  3 hydroxyphenylnonanoyl CoA, encoded by GFFONJ_01641.
- 3 Hydroxyphenylnonanoyl CoA + Nicotinamide adenine dinucleotide => 3 Oxophenylnonanoyl CoA + H+ + Nicotinamide adenine dinucleotide - reduced in the cytosol. 3 hydroxyacyl CoA dehydrogenase  3 oxophenynonanoyl CoA, encoded by GFFONJ_01641.
- H2O + Phenyl octa 2 enoyl CoA <=> 3 Hydroxyphenyloctanoyl CoA in the cytosol. 3 hydroxyacyl CoA dehydratase  3 hydroxyphenyloctanoyl CoA, encoded by GFFONJ_01641.
- 3 Hydroxyphenyloctanoyl CoA + Nicotinamide adenine dinucleotide => 3 Oxophenyloctanoyl CoA + H+ + Nicotinamide adenine dinucleotide - reduced in the cytosol. 3 hydroxyacyl CoA dehydrogenase  3 oxophenyoctanoyl CoA, encoded by GFFONJ_01641.
- H2O + Phenyl hepta 2 enoyl CoA <=> 3 Hydroxyphenylheptanoyl CoA in the cytosol. 3 hydroxyacyl CoA dehydratase  3 hydroxyphenylheptanoyl CoA, encoded by GFFONJ_01641.
- 3 Hydroxyphenylheptanoyl CoA + Nicotinamide adenine dinucleotide => 3 Oxophenylheptanoyl CoA + H+ + Nicotinamide adenine dinucleotide - reduced in the cytosol. 3 hydroxyacyl CoA dehydrogenase  3 oxophenyheptanoyl CoA, encoded by GFFONJ_01641.
- H2O + Phenyl hexa 2 enoyl CoA <=> 3 Hydroxyphenylhexanoyl CoA in the cytosol. 3 hydroxyacyl CoA dehydratase  3 hydroxyphenylhexanoyl CoA, encoded by GFFONJ_01641.
- 3 Hydroxyphenylhexanoyl CoA + Nicotinamide adenine dinucleotide => 3 Oxophenylhexanoyl CoA + H+ + Nicotinamide adenine dinucleotide - reduced in the cytosol. 3 hydroxyacyl CoA dehydrogenase  3 oxophenyhexanoyl CoA, encoded by GFFONJ_01641.
- H2O + Phenyl pent 2 enoyl CoA <=> 3 Hydroxyphenylpentanoyl CoA in the cytosol. 3 hydroxyacyl CoA dehydratase  3 hydroxyphenylpentanoyl CoA, encoded by GFFONJ_01641.
- 3 Hydroxyphenylpentanoyl CoA + Nicotinamide adenine dinucleotide => 3 Oxophenylpentanoyl CoA + H+ + Nicotinamide adenine dinucleotide - reduced in the cytosol. 3 hydroxyacyl CoA dehydrogenase  3 oxophenypentanoyl CoA, encoded by GFFONJ_01641.
- H2O + 4 Phenyl but 2 enoyl CoA <=> 3 Hydroxyphenylbutanoyl CoA in the cytosol. 3 hydroxyacyl CoA dehydratase  3 hydroxyphenylbutyryl CoA, encoded by GFFONJ_01641.
- 3 Hydroxyphenylbutanoyl CoA + Nicotinamide adenine dinucleotide => 3 Oxophenylbutanoyl CoA + H+ + Nicotinamide adenine dinucleotide - reduced in the cytosol. 3 hydroxyacyl CoA dehydrogenase  3 oxophenybutyryl CoA, encoded by GFFONJ_01641.
- 6 acetylthiohex 2 enoyl CoA + H2O <=> 3 Hydroxy 6 acetylthiohexanoyl CoA in the cytosol. 3 hydroxyacyl CoA dehydratase  3 hydroxy 6 acetylthiohexanoyl CoA, encoded by GFFONJ_01641.
- 3 Hydroxy 6 acetylthiohexanoyl CoA + Nicotinamide adenine dinucleotide => 3 Oxo 6 acetylthiohexanoyl CoA + H+ + Nicotinamide adenine dinucleotide - reduced in the cytosol. 3 hydroxyacyl CoA dehydrogenase  3 oxo 6acetylthiohexanoyl CoA, encoded by GFFONJ_01641 or GFFONJ_02388.
- 3 hydroxy 11Z octadecenyl CoA <=> H2O + Trans cis octadeca 2 11 dienoyl CoA in the cytosol. 3 hydroxyacyl CoA dehydratase  3 hydroxy  11Z  octadecenyl CoA, encoded by GFFONJ_01641.
- Flavin adenine dinucleotide oxidized + Vaccenyl coenzyme A <=> Flavin adenine dinucleotide reduced + Trans cis octadeca 2 11 dienoyl CoA in the cytosol. Acyl CoA dehydrogenase  vaccenyl CoA, no gene assigned.
- S 3 hydroxy 9Z hexadecenyl CoA <=> H2O + (E)-hexadec-2-enoyl-CoA in the cytosol. 3 hydroxyacyl CoA dehydratase  3 hydroxy  9Z  hexadecenyl CoA, encoded by GFFONJ_01641.
- Flavin adenine dinucleotide oxidized + Hexadecenoyl-CoA (n-C16:1CoA) <=> Flavin adenine dinucleotide reduced + (E)-hexadec-2-enoyl-CoA in the cytosol. Acyl CoA dehydrogenase  cis hexadec 9 enoyl CoA, no gene assigned.
- S 3 hydroxy 7Z tetradecenyl CoA <=> H2O + Trans cis tetradeca 2 7 dienoyl CoA in the cytosol. 3 hydroxyacyl CoA dehydratase  3 hydroxy  7Z  tetradecenyl CoA, encoded by GFFONJ_01641.
- Flavin adenine dinucleotide oxidized + Tetradecenoyl-CoA (n-C14:1CoA) <=> Flavin adenine dinucleotide reduced + Trans cis tetradeca 2 7 dienoyl CoA in the cytosol. Acyl CoA dehydrogenase  cis tetradec 7 enoyl CoA, no gene assigned.
- S 3 hydroxy 5Z dodedecenyl CoA <=> Trans cis dodedeca 2 5 dienoyl CoA + H2O in the cytosol. 3 hydroxyacyl CoA dehydratase  3 hydroxy  5Z  dodedecenyl CoA, encoded by GFFONJ_01641.
- Cis dodedec 5 enoyl CoA + Flavin adenine dinucleotide oxidized + H+ <=> Trans cis dodedeca 2 5 dienoyl CoA + Flavin adenine dinucleotide reduced in the cytosol. Acyl CoA dehydrogenase  cis dodedec 5 enoyl CoA  C121d5, no gene assigned.
- S 3 hydroxy 7Z hexadecenyl CoA <=> H2O + Trans cis hexadeca 2 7 dienoyl CoA in the cytosol. 3 hydroxyacyl CoA dehydratase  3 hydroxy  7Z  hexadecenyl CoA, encoded by GFFONJ_01641.
- Flavin adenine dinucleotide oxidized + Cis hexadec 7 enoyl CoA <=> Flavin adenine dinucleotide reduced + Trans cis hexadeca 2 7 dienoyl CoA in the cytosol. Acyl CoA dehydrogenase  cis hexadec 7 enoyl CoA, no gene assigned.
- 3-hydroxy-(5Z)-dodecenoyl-CoA <=> H2O + Trans cis tetradeca 2 5 dienoyl CoA in the cytosol. 3 hydroxyacyl CoA dehydratase  3 hydroxy  5Z  tetradecenyl CoA, encoded by GFFONJ_01641.
- Flavin adenine dinucleotide oxidized + Cis tetradec 5 enoyl CoATetradecenoyl CoA n C141d5CoA <=> Flavin adenine dinucleotide reduced + Trans cis tetradeca 2 5 dienoyl CoA in the cytosol. Acyl CoA dehydrogenase  cis tetradec 5 enoyl CoA, no gene assigned.
- S 3 hydroxy 9Z 12Z octadecedienyl CoA <=> H2O + Trans cis cis octadeca 2 9 12 trienoyl CoA in the cytosol. 3 hydroxyacyl CoA dehydratase  3 hydroxy  9Z 12Z  octadec dienyl CoA, encoded by GFFONJ_01641.
- Flavin adenine dinucleotide oxidized + Linoleic coenzyme A <=> Flavin adenine dinucleotide reduced + Trans cis cis octadeca 2 9 12 trienoyl CoA + 2 H+ in the cytosol. Acyl CoA dehydrogenase  linoleic coenzyme A, no gene assigned.
- 3-hydroxy-(7Z,10Z)-hexadecadienoyl-CoA <=> H2O + Trans cis cis hexadeca 2 7 10 trienoyl CoA in the cytosol. 3 hydroxyacyl CoA dehydratase  3 hydroxy  7Z 10Z  hexadec dienyl CoA, encoded by GFFONJ_01641.
- Flavin adenine dinucleotide oxidized + Cis cis hexadec 7 10 dienoyl CoA <=> Flavin adenine dinucleotide reduced + Trans cis cis hexadeca 2 7 10 trienoyl CoA in the cytosol. Acyl CoA dehydrogenase  cis cis hexadec 7 10 dienoyl CoA, no gene assigned.
- S 3 hydroxy 5Z 8Z tetradecedienyl CoA <=> H2O + Trans cis cis tetradec 2 5 8 trienoyl CoA in the cytosol. 3 hydroxyacyl CoA dehydratase  3 hydroxy  5Z 8Z  tetradec dienyl CoA, encoded by GFFONJ_01641.
- Flavin adenine dinucleotide oxidized + Cis cis tetradec 5 8 dienoyl CoA <=> Flavin adenine dinucleotide reduced + Trans cis cis tetradec 2 5 8 trienoyl CoA in the cytosol. Acyl CoA dehydrogenase  cis cis tetradec 5 8 dienoyl CoA, no gene assigned.
- S 3 hydroxy 6Z dodedecenyl CoA <=> Trans cis dodedec 2 6 dienoyl CoA + H2O in the cytosol. 3 hydroxyacyl CoA dehydratase  3 hydroxy  6Z  dodedecenyl CoA, encoded by GFFONJ_01641.
- 3 Hydroxy 4Z decenoyl CoA <=> 2 trans 4 cis decadienoyl CoA + H2O in the cytosol. 3 hydroxyacyl CoA dehydratase  3 hydroxy  4Z  decenyl CoA, encoded by GFFONJ_01641.
- 4 cis decenoyl CoA + Flavin adenine dinucleotide oxidized + 2 H+ <=> 2 trans 4 cis decadienoyl CoA + Flavin adenine dinucleotide reduced in the cytosol. Acyl CoA dehydrogenase  4 cis decenoyl CoA, no gene assigned.
- ATP [cytosol] + Coenzyme A [cytosol] + H+ [periplasm] + Vaccenic acid [periplasm] => AMP [cytosol] + H+ [cytosol] + Diphosphate [cytosol] + Vaccenyl coenzyme A [cytosol]. Fatty acid CoA ligase  octadecenoate transport via vectoral Co A coupling, no gene assigned.
- ATP [cytosol] + Coenzyme A [cytosol] + H+ [periplasm] + Linoleic acid (all cis C18:2) n-6 [periplasm] => AMP [cytosol] + H+ [cytosol] + Linoleic coenzyme A [cytosol] + Diphosphate [cytosol]. Fatty acid CoA ligase  linoleic acid transport via vectoral Co A coupling, no gene assigned.
- ATP + Coenzyme A + Pentanoate => AMP + Diphosphate + Pentanoyl-CoA in the cytosol. Fatty acid  CoA ligase  pentanoate, no gene assigned.
- 3 hydroxy 11Z octadecenyl CoA + Nicotinamide adenine dinucleotide => 3 oxo 11Z octadecenyl CoA + H+ + Nicotinamide adenine dinucleotide - reduced in the cytosol. 3 hydroxyacyl CoA dehydrogenase  3 oxo  11Z  octadecenyl CoA, encoded by GFFONJ_01641 or GFFONJ_02388.
- 3 oxo 11Z octadecenyl CoA + Coenzyme A => Acetyl-CoA + Hexadecenoyl-CoA (n-C16:1CoA) in the cytosol. Acetyl CoA C acyltransferase  cis hexadec 9 enoyl CoA, no gene assigned.
- S 3 hydroxy 9Z hexadecenyl CoA + Nicotinamide adenine dinucleotide => 3 oxo 9Z hexadecenyl CoA + H+ + Nicotinamide adenine dinucleotide - reduced in the cytosol. 3 hydroxyacyl CoA dehydrogenase  3 oxo  9Z  hexadecenyl CoA, encoded by GFFONJ_01641 or GFFONJ_02388.
- 3 oxo 9Z hexadecenyl CoA + Coenzyme A => Acetyl-CoA + Tetradecenoyl-CoA (n-C14:1CoA) in the cytosol. Acetyl CoA C acyltransferase  cis tetradec 7 enoyl CoA, no gene assigned.
- S 3 hydroxy 7Z tetradecenyl CoA + Nicotinamide adenine dinucleotide => 3 oxo 7Z tetradecenyl CoA + H+ + Nicotinamide adenine dinucleotide - reduced in the cytosol. 3 hydroxyacyl CoA dehydrogenase  3 oxo  7Z  tetradecenyl CoA, encoded by GFFONJ_01641 or GFFONJ_02388.
- 3 oxo 7Z tetradecenyl CoA + Coenzyme A => Acetyl-CoA + Cis dodedec 5 enoyl CoA in the cytosol. Acetyl CoA C acyltransferase  cis dodedec 5 enoyl CoA  C121d5, no gene assigned.
- S 3 hydroxy 5Z dodedecenyl CoA + Nicotinamide adenine dinucleotide => 3 oxo 5Z dodedecenyl CoA + H+ + Nicotinamide adenine dinucleotide - reduced in the cytosol. 3 hydroxyacyl CoA dehydrogenase  3 oxo  5Z  dodedecenyl CoA, encoded by GFFONJ_01641 or GFFONJ_02388.
- 3 oxo 5Z dodedecenyl CoA + Coenzyme A => Acetyl-CoA + 1-decanoyl-CoA in the cytosol. Acetyl CoA C acyltransferase  cis dec 3 enoyl CoA  C101d3, no gene assigned.
- 1-decanoyl-CoA => Trans-Dec-2-enoyl-CoA + H+ in the cytosol. Decenyl coa cis trans isomerization  cis dec 3 enoyl CoA, encoded by GFFONJ_01641.
- S 3 hydroxy 9Z octadecenyl CoA + Nicotinamide adenine dinucleotide => 3 oxo 9Z octadecenyl CoA + H+ + Nicotinamide adenine dinucleotide - reduced in the cytosol. 3 hydroxyacyl CoA dehydrogenase  3 oxo  9Z  octadecenyl CoA, encoded by GFFONJ_01641 or GFFONJ_02388.
- 3 oxo 9Z octadecenyl CoA + Coenzyme A => Acetyl-CoA + Cis hexadec 7 enoyl CoA in the cytosol. Acetyl CoA C acyltransferase  cis hexadec 7 enoyl CoA, no gene assigned.
- S 3 hydroxy 7Z hexadecenyl CoA + Nicotinamide adenine dinucleotide => 3 oxo 7Z hexadecenyl CoA + H+ + Nicotinamide adenine dinucleotide - reduced in the cytosol. 3 hydroxyacyl CoA dehydrogenase  3 oxo  7Z  hexadecenyl CoA, encoded by GFFONJ_01641 or GFFONJ_02388.
- 3 oxo 7Z hexadecenyl CoA + Coenzyme A => Acetyl-CoA + Cis tetradec 5 enoyl CoATetradecenoyl CoA n C141d5CoA in the cytosol. Acetyl CoA C acyltransferase  cis tetradec 5 enoyl CoA, no gene assigned.
- 3-hydroxy-(5Z)-dodecenoyl-CoA + Nicotinamide adenine dinucleotide => 3 oxo 5Z tetradecenyl CoA + H+ + Nicotinamide adenine dinucleotide - reduced in the cytosol. 3 hydroxyacyl CoA dehydrogenase  3 oxo  5Z  tetradecenyl CoA, encoded by GFFONJ_01641 or GFFONJ_02388.
- 3 oxo 5Z tetradecenyl CoA + Coenzyme A => Acetyl-CoA + Cis dodedec 3 enoyl CoAdodedecenoyl CoA n C121d3CoA in the cytosol. Acetyl CoA C acyltransferase  cis dodedec 3 enoyl CoA  C121d3, no gene assigned.
- Cis dodedec 3 enoyl CoAdodedecenoyl CoA n C121d3CoA => Trans-Dodec-2-enoyl-CoA in the cytosol. Dodecenyl coa cis trans isomerization  cis dodec 3 enoyl CoA, encoded by GFFONJ_01641.
- S 3 hydroxy 9Z 12Z octadecedienyl CoA + Nicotinamide adenine dinucleotide => 3 oxo 9Z 12Z octadec dienyl CoA + H+ + Nicotinamide adenine dinucleotide - reduced in the cytosol. 3 hydroxyacyl CoA dehydrogenase  3 oxo  9Z 12Z  octadec dienyl CoA, encoded by GFFONJ_01641 or GFFONJ_02388.
- 3 oxo 9Z 12Z octadec dienyl CoA + Coenzyme A => Acetyl-CoA + Cis cis hexadec 7 10 dienoyl CoA in the cytosol. Acetyl CoA C acyltransferase  cis cis hexadec 7 10 dienoyl CoA, no gene assigned.
- 3-hydroxy-(7Z,10Z)-hexadecadienoyl-CoA + Nicotinamide adenine dinucleotide => 3-oxo-(7Z,10Z)-hexadecadienoyl-CoA + H+ + Nicotinamide adenine dinucleotide - reduced in the cytosol. 3 hydroxyacyl CoA dehydrogenase  3 oxo  7Z 10Z  hexadec dienyl CoA, encoded by GFFONJ_01641 or GFFONJ_02388.
- 3-oxo-(7Z,10Z)-hexadecadienoyl-CoA + Coenzyme A => Acetyl-CoA + Cis cis tetradec 5 8 dienoyl CoA in the cytosol. Acetyl CoA C acyltransferase  cis cis tetradec 5 8 dienoyl CoA, no gene assigned.
- S 3 hydroxy 5Z 8Z tetradecedienyl CoA + Nicotinamide adenine dinucleotide => 3 oxo 5Z 8Z tetradec dienyl CoA + H+ + Nicotinamide adenine dinucleotide - reduced in the cytosol. 3 hydroxyacyl CoA dehydrogenase  3 oxo  5Z 8Z  tetradec dienyl CoA, encoded by GFFONJ_01641 or GFFONJ_02388.
- 3 oxo 5Z 8Z tetradec dienyl CoA + Coenzyme A => Acetyl-CoA + Cis cis dodedec 3 6 dienoyl CoA in the cytosol. Acetyl CoA C acyltransferase  cis cis dodedec 3 6 dienoyl CoA, no gene assigned.
- Cis cis dodedec 3 6 dienoyl CoA => Trans cis dodedec 2 6 dienoyl CoA in the cytosol. Cis trans isomerization  cis trans isomerization  3Z 6Z dodec dienoyl CoA, encoded by GFFONJ_01641.
- S 3 hydroxy 6Z dodedecenyl CoA + Nicotinamide adenine dinucleotide => 3 oxo 6Z dodedecenyl CoA + H+ + Nicotinamide adenine dinucleotide - reduced in the cytosol. 3 hydroxyacyl CoA dehydrogenase  3 oxo  6Z  dodedecenyl CoA, encoded by GFFONJ_01641 or GFFONJ_02388.
- 3 oxo 6Z dodedecenyl CoA + Coenzyme A => Acetyl-CoA + 4 cis decenoyl CoA in the cytosol. Acetyl CoA C acyltransferase  4 cis decenoyl CoA, no gene assigned.
- 3 Hydroxy 4Z decenoyl CoA + Nicotinamide adenine dinucleotide => 3 oxo 4Z decenoyl CoA + H+ + Nicotinamide adenine dinucleotide - reduced in the cytosol. 3 hydroxyacyl CoA dehydrogenase  3 oxo  4Z  decenyl CoA, encoded by GFFONJ_01641 or GFFONJ_02388.
- H2O + Phosphatidylethanolamine (dihexadecanoyl, n-C16:0) => 2-Acyl-sn-glycero-3-phosphoethanolamine (n-C16:0) + H+ + Hexadecanoate (n-C16:0) in the cytosol. PLIPA1E160 (EC 3.1.1.32), no gene assigned. MetaNetX MNXR102977.

Genes: GFFONJ_01641, GFFONJ_04256, GFFONJ_02388